Saccharomyces_cerevisiae_(baker's_yeast)_SEED_model (yw595/SEED): Phenylalanine metabolism
Organism: Saccharomyces cerevisiae
3 reactions and 3 genes.
The model file names no subsystems; reactions are grouped by the subsystem or pathway that their identifiers have in BiGG, VMH, KEGG or MetaCyc, so a group may be only a fragment of its pathway.

1. L-Phenylalanine:2-oxoglutarate aminotransferase (rxn00493), EC 2.6.1.1, 2.6.1.9
   2-Oxoglutarate + L-Phenylalanine <-> L-Glutamate + Phenylpyruvate  (cytosol)
   Genes: ARO9

2. 2-phenylacetamide amidohydrolase (rxn01843), EC 3.5.1.4
   H2O + H+ + 2-Phenylacetamide <-> NH3 + PACT  (cytosol)
   Genes: AMD2

3. Phenylacetaldehyde:NAD+ oxidoreductase (rxn01840), EC 1.2.1.5
   H2O + NAD + alpha-Tolualdehyde <-> NADH + H+ + PACT  (cytosol)
   Genes: YMR170CorYMR169C